Organism: Mus musculus
Category: Metabolic
Propagated by homology from PW020940

## Reactions among these elements
1. Dihydroxyacetone phosphate + NADH => Glycerol 3-phosphate + NAD; catalysed by Glycerol-3-phosphate dehydrogenase [NAD(+)], cytoplasmic (Gpd1)
2. Docosanoyl-CoA + Glycerol 3-phosphate => Coenzyme A + LysoPA(22:0/0:0); catalysed by Glycerol-3-phosphate acyltransferase (Gpam)
3. LysoPA(22:0/0:0) + Docosahexaenoyl-CoA => Coenzyme A + PA(22:0/22:6(4Z,7Z,10Z,13Z,16Z,19Z)); catalysed by 1-Acyl-sn-glycerol-3-phosphate acyltransferase (Agpat2)
4. PA(22:0/22:6(4Z,7Z,10Z,13Z,16Z,19Z)) + Water => DG(22:0/22:6(4Z,7Z,10Z,13Z,16Z,19Z)/0:0) + Phosphate; catalysed by Phosphatidate phosphatase (Lpin1)
5. DG(22:0/22:6(4Z,7Z,10Z,13Z,16Z,19Z)/0:0) + Osbondoyl-CoA => TG(22:0/22:6(4Z,7Z,10Z,13Z,16Z,19Z)/22:5(4Z,7Z,10Z,13Z,16Z)) + Coenzyme A; catalysed by Diacylglycerol O-acyltransferase

## Proteins
Glycerol-3-phosphate dehydrogenase [NAD(+)], cytoplasmic (Gpd1, P13707)

## Metabolites
Coenzyme A; DG(22:0/22:6(4Z,7Z,10Z,13Z,16Z,19Z)/0:0); Dihydroxyacetone phosphate; Docosahexaenoyl-CoA; Docosanoyl-CoA; Glycerol 3-phosphate; Hydrogen Ion; LysoPA(22:0/0:0); NAD; NADH; Osbondoyl-CoA; PA(22:0/22:6(4Z,7Z,10Z,13Z,16Z,19Z)); Phosphate; TG(22:0/22:6(4Z,7Z,10Z,13Z,16Z,19Z)/22:5(4Z,7Z,10Z,13Z,16Z)); Water

## Summary
A triglyceride (TG, triacylglycerol, TAG, or triacylglyceride) is an ester derived from glycerol and three fatty acids. Triglycerides are the main constituents of body fat in humans and other animals, as well as vegetable fat. They are also present in the blood to enable the bidirectional transference of adipose fat and blood glucose from the liver, and are a major component of human skin oils. (Wikipedia) De novo biosynthesis of triglycerides is also known as the phosphatidic acid pathway, and it is mainly associated with the liver and adipose tissue. All membrane-localized enzymes are coloured dark green in the image. First, dihydroxyacetone phosphate (or glycerone phosphate) from glycolysis is used by the cytosolic enzyme glycerol-3-phosphate dehydrogenase [NAD(+)] to synthesize sn-glycerol 3-phosphate. Second, the mitochondrial outer membrane enzyme glycerol-3-phosphate acyltransferase esterifies an acyl-group to the sn-1 position of sn-glycerol 3-phosphate to form 1-acyl-sn-glycerol 3-phosphate (lysophosphatidic acid or LPA). The next three steps are localized to the endoplasmic reticulum membrane. The enzyme 1-acyl-sn-glycerol-3-phosphate acyltransferase converts LPA into phosphatidic acid (1,2-diacyl-sn-glycerol 3-phosphate) by esterifying an acyl-group to the sn-2 position of the glycerol backbone. Next, magnesium-dependent phosphatidate phosphatase catalyzes the conversion of phosphatidic acid into diacylglycerol. Last, the enzyme diacylglycerol O-acyltransferase synthesizes triacylglycerol from diacylglycerol and a fatty acyl-CoA.

Pathway: De Novo Triacylglycerol Biosynthesis TG(22:0/22:6(4Z,7Z,10Z,13Z,16Z,19Z)/22:5(4Z,7Z,10Z,13Z,16Z)) (PW136091)